Benzoate degradation in Enterococcus faecium
Subsystem of 1352.8996 (emmamglass/PATHGENN), a genome-scale metabolic model of Enterococcus faecium. It holds 5 reactions and 8 genes.
The model file names no subsystems; reactions are grouped by the subsystem or pathway that their identifiers have in BiGG, VMH, KEGG or MetaCyc, so a group may be only a fragment of its pathway.
Gene identifiers with a prefix, such as efc:EFAU004_02325, appear to be sequence matches in KEGG and can belong to other species.

1. Catechol:oxygen 2,3-oxidoreductase(decyclizing), EC 1.13.11.2
   Catechol + O2 => 2-Hydroxymuconic semialdehyde + H+  (cytosol)
   Genes: efc:EFAU004_02325

2. 2,3-dihydroxybenzenesulfonate 2,3-dioxygenase, EC 1.13.11.2
   3-Sulfocatechol + H2O + O2 => 2-Hydroxymuconate + 2 H+ + Sulfite  (cytosol)
   Genes: efc:EFAU004_02325

3. 4-oxalocrotonate tautomerase, EC 5.3.2.-, 5.3.2.6
   2-Hydroxymuconate <=> 4-Oxalocrotonate  (cytosol)
   Genes: efc:EFAU004_01302

4. 4-Carboxymuconolactone carboxy-lyase, EC 4.1.1.44
   4-Carboxymuconolactone + H+ => CO2 + 3-oxoadipate-enol-lactone  (cytosol)
   Genes: arf:AR1Y2_2158 or llj:LG36_0836 or efc:EFAU004_01771 or rsc:RCFBP_11121

5. 4-Carboxymethylbut-3-en-4-olide enol-lactonohydrolase, EC 3.1.1.24
   3-oxoadipate-enol-lactone + H2O <=> 3-Oxoadipate + H+  (cytosol)
   Genes: mip:AXH82_06675 or pprt:ET464_15335